A KEGG organism pathway
Organism: Candidatus Nitrosopumilus sp. SW (Prokaryotes > Archaea > Nitrososphaerota > Nitrosopumilus)
Genes are placed on KEGG's reference pathway by orthology. The organism may not use every step.

## Reactions
  Ammonia => Hydroxylamine. Ammonia + Oxygen + Ubiquinol <=> Hydroxylamine + H2O + Ubiquinone (R00148, EC 1.14.99.39). Catalysed by methane/ammonia monooxygenase subunit B: Nisw_06400; methane/ammonia monooxygenase subunit C: Nisw_06405; ammonia monooxygenase subunit A: Nisw_06415.
  Nitrite => Nitric oxide. Nitric oxide + H2O + Ferricytochrome c <=> Nitrite + Ferrocytochrome c + H+ (R00783, EC 1.7.2.1). Catalysed by nitrite reductase (NO-forming): Nisw_04070, Nisw_07440.
  Nitrite => Nitric oxide. Nitric oxide + H2O + Oxidized azurin <=> Nitrite + Reduced azurin + H+ (R00785, EC 1.7.2.1). Catalysed by nitrite reductase (NO-forming): Nisw_04070, Nisw_07440.

This pathway is Nitrogen cycle - Candidatus Nitrosopumilus sp. SW.
KEGG pathway niw01310
Class: Pathway map

This map is essentially the same as map00910 Nitrogen metabolism, but an emphasis here is how chemical compounds are transformed as a biogeochemical cycle and how different microorganisms are involved in specific transformation processes represented by KEGG module M numbers. They include: nitrogen fixation of converting atmospheric nitrogen to ammonia by diazotrophs, such as Rhizobium and Klebsiella, nitrification or oxidation of ammonia to nitrite and nitrate by denitrifying bacteria, such as Nitrosospira, denitrification or reduction of nitrate ultimately to molecular nitrogen by denitrifying bacteria, such as Pseudomonas, dissimilatory nitrate reduction from nitrate to ammonia by many bacteria including Enterobacteria, and annamox or anaerobic ammonium oxidation for conversion of nitrite and ammonium ion directly to molecular nitrogen by certain Planctomycetota. In the nitrogen cycle, eukaryotes are involved only in the energy-consuming assimilatory nitrate reduction. More details of organism groups responsible for each transformation step can be viewed from Taxonomy mapping.
